model (BioSystemsUM/merlinv4_paper): Anaplerotic Reactions
Organism: an organism or community that the file does not name
4 reactions and 4 genes.
The model file names no subsystems; reactions are grouped by the subsystem or pathway that their identifiers have in BiGG, VMH, KEGG or MetaCyc, so a group may be only a fragment of its pathway.

1. Isocitrate=>Glyoxylate+Succinate (ICL), EC 4.1.3.1
   Isocitrate_C6H5O7 -> Glyoxylate_C2HO3 + Succinate_C4H4O4  (11)
   Genes: CRv4_Au5_s3_g11146_t1

2. Glyoxylate+Acetyl-CoA+H2OH2O=>L-Malate+H++CoenzymeA (MALSp), EC 2.3.3.9
   Glyoxylate_C2HO3 + Acetyl-CoA_C23H34N7O17P3S + H2O H2O_H2O -> L-Malate_C4H4O5 + H+_H + Coenzyme A_C21H32N7O16P3S  (10)
   Genes: CRv4_Au5_s1_g2123_t1

3. H2OH2O+CO2CO2+Phosphoenolpyruvate=>H++Oxaloacetate+Phosphate (PPC), EC 4.1.1.31
   H2O H2O_H2O + CO2 CO2_CO2 + Phosphoenolpyruvate_C3H2O6P -> H+_H + Oxaloacetate_C4H2O5 + Phosphate_HPO4  (3)
   Genes: CRv4_Au5_s16_g6527_t1

4. Oxaloacetate+ATPC10H12N5O13P3=>CO2CO2+Phosphoenolpyruvate+ADPC10H12N5O10P2 (PPCK), EC 4.1.1.49
   Oxaloacetate_C4H2O5 + ATP C10H12N5O13P3_C10H12N5O13P3 -> CO2 CO2_CO2 + Phosphoenolpyruvate_C3H2O6P + ADP C10H12N5O10P2_C10H12N5O10P2  (3)
   Genes: CRv4_Au5_s2_g9626_t1

Genes: CRv4_Au5_s16_g6527_t1, CRv4_Au5_s3_g11146_t1, CRv4_Au5_s1_g2123_t1, CRv4_Au5_s2_g9626_t1